Tryptophan metabolism in Homo sapiens
Subsystem of ecModel (SysBioChalmers/EnzymeConstrained_humanModels), a genome-scale metabolic model of Homo sapiens. It holds 17 reactions and 16 genes.

reaction | equation | compartment | EC | gene rule | PMID
(No1) | crotonyl-CoA [mitochondria] + H2O [mitochondria] + 4.9017e-08 prot_P30084 [extracellular] + 4.9017e-08 prot_P40939 [extracellular] + 4.9017e-08 prot_Q08426 [extracellular] → (S)-3-hydroxybutyryl-CoA [mitochondria] | several | - | HADHA and EHHADH and ECHS1 | -
(No1) | (S)-3-hydroxybutyryl-CoA [mitochondria] + NAD+ [mitochondria] + 1.5288e-07 prot_P40939 [extracellular] + 1.5288e-07 prot_Q16836 [extracellular] + 1.5288e-07 prot_Q99714 [extracellular] → acetoacetyl-CoA [mitochondria] + H+ [mitochondria] + NADH [mitochondria] | several | - | HSD17B10 and HADHA and HADH | -
(No1) | acetoacetyl-CoA [mitochondria] + CoA [mitochondria] + 9.4162e-06 prot_P24752 [extracellular] → 2 acetyl-CoA [mitochondria] | several | - | ACAT1 | -
(reversible) (No1) | 2 acetyl-CoA [mitochondria] + 3.0864e-07 prot_P24752 [extracellular] → acetoacetyl-CoA [mitochondria] + CoA [mitochondria] | several | - | ACAT1 | -
(No1) | 3-hydroxy-L-kynurenine [cytosol] + H+ [cytosol] + 0.00011201 prot_P20711 [extracellular] → 3-hydroxykynurenamine [cytosol] + CO2 [cytosol] | several | - | DDC | -
(arm) | 3-hydroxykynurenamine + O2 → pmet_HMR_8092 | cytosol | - | MAOB or MAOA | -
(No1) | 5.144e-05 prot_P27338 [extracellular] + pmet_HMR_8092 [cytosol] → 4,8-dihydroxyquinoline [cytosol] + H+ [cytosol] + H2O2 [cytosol] + NH3 [cytosol] | several | - | MAOB | -
(No2) | 5.144e-05 prot_P21397 [extracellular] + pmet_HMR_8092 [cytosol] → 4,8-dihydroxyquinoline [cytosol] + H+ [cytosol] + H2O2 [cytosol] + NH3 [cytosol] | several | - | MAOA | -
(arm) | H2O + indole-3-acetaldehyde + NAD+ → pmet_HMR_8563 | mitochondria | - | ALDH2 or ALDH1B1 or ALDH7A1 | -
(No1) | 2.4582e-05 prot_P05091 [extracellular] + pmet_HMR_8563 [mitochondria] → 2 H+ [mitochondria] + indoleacetate [mitochondria] + NADH [mitochondria] | several | - | ALDH2 | -
(No2) | 2.4582e-05 prot_P30837 [extracellular] + pmet_HMR_8563 [mitochondria] → 2 H+ [mitochondria] + indoleacetate [mitochondria] + NADH [mitochondria] | several | - | ALDH1B1 | -
(No3) | 2.4582e-05 prot_P49419 [extracellular] + pmet_HMR_8563 [mitochondria] → 2 H+ [mitochondria] + indoleacetate [mitochondria] + NADH [mitochondria] | several | - | ALDH7A1 | -
(arm) | AKG + kynurenine → pmet_HMR_8564 | cytosol | - | AADAT or KYAT3 or KYAT1 | -
(No1) | 6.3131e-07 prot_Q8N5Z0 [extracellular] + pmet_HMR_8564 [cytosol] → 4-(2-aminophenyl)-2,4-dioxobutanoate [cytosol] + glutamate [cytosol] | several | - | AADAT | -
(No2) | 6.3131e-07 prot_Q6YP21 [extracellular] + pmet_HMR_8564 [cytosol] → 4-(2-aminophenyl)-2,4-dioxobutanoate [cytosol] + glutamate [cytosol] | several | - | KYAT3 | -
(No3) | 6.3131e-07 prot_Q16773 [extracellular] + pmet_HMR_8564 [cytosol] → 4-(2-aminophenyl)-2,4-dioxobutanoate [cytosol] + glutamate [cytosol] | several | - | KYAT1 | -
(No1) | H+ [cytosol] + melatonin [cytosol] + NADPH [cytosol] + O2 [cytosol] + 2.1786e-05 prot_Q16678 [extracellular] → 6-hydroxymelatonin [cytosol] + H2O [cytosol] + NADP+ [cytosol] | several | - | CYP1B1 | -